One subsystem of 860.19 (emmamglass/Bacterial_Pathogens_GENRE_Database), a genome-scale metabolic model of Fusobacterium periodonticum: 23 reactions and 24 genes.
The model file names no subsystems; reactions are grouped by the subsystem or pathway that their identifiers have in BiGG, VMH, KEGG or MetaCyc, so a group may be only a fragment of its pathway.
The model names genes by KEGG entries, such as fpei:C4N17_12625. These are probably homologs, not this organism's own genes.

reaction | equation | compartment | EC | gene rule | PMID
L-Serine hydro-lyase (deaminating) | L-Serine ⇌ Dehydroalanine + H2O | cytosol | 4.3.1.17 | fpei:C4N17_12625 | -
L-Cystine L-Cysteine-Lyase (Deaminating) | L-Cystine + H2O ⇌ Thiocysteine + NH3 + Pyruvate | cytosol | 4.4.1.1, 4.4.1.8 | fpei:C4N17_04940 | -
5'-methylthioadenosine nucleosidase | 5-Methylthioadenosine + H2O ⇌ 5-Methylthio-D-ribose + Adenine | cytosol | 3.2.2.16, 3.2.2.9 | fpei:C4N17_02040 or fus:HMPREF0409_00604 | -
S-Adenosyl-L-homocysteine homocysteinylribohydrolase | H2O + S-Adenosyl-homocysteine ⇌ S-Ribosylhomocysteine + Adenine | cytosol | 3.2.2.9 | fpei:C4N17_02040 or fus:HMPREF0409_00604 | -
S-(5-deoxy-D-ribos-5-yl)-L-homocysteine homocysteine-lyase[(4S)-4,5-dihydroxypentan-2,3-dione-forming] | S-Ribosylhomocysteine → N-(3-Oxododecanoyl)homoserine lactone + Homocysteine | cytosol | 4.4.1.21 | fpei:C4N17_03340 | -
5-Methyltetrahydrofolate:L-homocysteine S-methyltransferase | 5-Methyltetrahydrofolate + Homocysteine ⇌ L-Methionine + Tetrahydrofolate | cytosol | 2.1.1.13 | fpei:C4N17_03455 or daa:AKL17_2636 | -
L-Methionine methanethiol-lyase (deaminating) | H2O + L-Methionine → 2-Oxobutyrate + MTTL + NH3 | cytosol | 4.4.1.11 | cbi:CLJ_B0032 or fpei:C4N17_01885 | -
Methionine Adenosyltransferase | H2O + ATP + L-Methionine → Phosphate + PPi + S-Adenosyl-L-methionine + H+ | cytosol | 2.5.1.6 | fpei:C4N17_01550 | -
DNA (cytosine-5-)-methyltransferase | S-Adenosyl-L-methionine + DNA cytosine ⇌ S-Adenosyl-homocysteine + DNA 5-methylcytosine + H+ | cytosol | 2.1.1.37 | echg:FY206_05140 or fpei:C4N17_07630 or plh:VT85_23895 or cprv:CYPRO_0851 or mho:MHO_0360 | -
2-keto-4-methylthiobutyrate transamination | 4-methylthio 2-oxobutyrate + L-Glutamate ⇌ 2-Oxoglutarate + L-Methionine | cytosol | 2.6.1.5, 2.6.1.57 | fpei:C4N17_02610 | -
L-Cysteate:2-oxoglutarate aminotransferase | 2-Oxoglutarate + L-Cysteate ⇌ 3-Sulfopyruvate + L-Glutamate | cytosol | 2.6.1.1 | fpei:C4N17_04590 | -
3-Sulfino-L-Alanine:2-Oxoglutarate Aminotransferase | 2-Oxoglutarate + 3-Sulfinoalanine ⇌ 3-Sulfinopyruvate + L-Glutamate | cytosol | 2.6.1.1 | fpei:C4N17_04590 | -
CGT | Mercaptopyruvate + L-Glutamate ⇌ 2-Oxoglutarate + L-Cysteine | cytosol | 2.6.1.1, 2.6.1.3 | fpei:C4N17_04590 | -
O-Acetyl-L-Homoserine Succinate-Lyase (Adding Cysteine) | O-Acetyl-L-homoserine + L-Cysteine → Acetate + H+ + Cystathionine | cytosol | 2.5.1.48 | fpei:C4N17_00725 | -
O-Succinylhomoserine (Thiol)-Lyase | L-Cysteine + O-Succinyl-L-homoserine → (2R)-2-azaniumyl-4-{[(2R)-2-azaniumyl-2-carboxylatoethyl]sulfanyl}butanoate + Succinate + H+ | cytosol | 2.5.1.48, 4.2.99.9 | fpei:C4N17_00725 | -
Beta-cystathionase | H2O + (2R)-2-azaniumyl-4-{[(2R)-2-azaniumyl-2-carboxylatoethyl]sulfanyl}butanoate → NH3 + Pyruvate + Homocysteine | cytosol | 4.4.1.8 | fpei:C4N17_04940 | -
L-Cysteine Hydrogen-Sulfide-Lyase (Deaminating; Pyruvate-Forming) | H2O + L-Cysteine → NH3 + Pyruvate + H+ + H2S | cytosol | 4.1.99.1, 4.4.1.1, 4.4.1.28 | fpei:C4N17_04940 or mfe:Mefer_1194 | -
Cysteine Synthase | H2S + O-Acetyl-L-serine → Acetate + L-Cysteine | cytosol | 2.5.1.47, 2.5.1.65 | fpei:C4N17_04915 or fpei:C4N17_07070 | -
O-Acetyl-L-Homoserine:Hydrogen Sulfide S-(3-Amino-3-Carboxypropyl)Transferase | H2S + O-Acetyl-L-homoserine → Acetate + Homocysteine | cytosol | 2.5.1.49, 4.2.99.10 | fpei:C4N17_04160 | -
Serine Acetyltransferase | Acetyl-CoA + L-Serine ⇌ O-Acetyl-L-serine + CoA | cytosol | 2.3.1.30 | fpei:C4N17_07065 | -
Homoserine O-Succinyltransferase | Succinyl-CoA + L-Homoserine → CoA + O-Succinyl-L-homoserine | cytosol | 2.3.1.46 | fpei:C4N17_08085 | -
METBALT-RXN | O-Succinyl-L-homoserine + H2O → NH3 + Succinate + H+ + 2-Oxobutyrate | cytosol | 2.5.1.48, 4.3.1.- | fpei:C4N17_00725 | -
Acetyl-CoA:L-homoserine O-acetyltransferase | Acetyl-CoA + L-Homoserine → CoA + O-Acetyl-L-homoserine | cytosol | 2.3.1.31 | fpei:C4N17_08085 | -

Subsystem: Cysteine and methionine metabolism